One subsystem of SRR22360833_bin.1 (ParkinsonLab/Chicken_microbiome), a genome-scale metabolic model of an organism or community that the file does not name: 17 reactions and 3 genes.

reaction | equation | compartment | EC | gene rule | PMID
Ethanol:NAD+ oxidoreductase | NAD + Ethanol <-> H+ + NADH + Acetaldehyde | cytosol | 1.1.1.1 | k141_136342_4696_3563 | -
Glycerol:NAD+ oxidoreductase | NAD + Glycerol <-> H+ + NADH + D-Glyceraldehyde | cytosol | 1.1.1.21, 1.1.1.139 | k141_136342_4696_3563 or k141_193690_483_1349 | -
Retinol:NAD+ oxidoreductase | NAD + Retinol <-> H+ + NADH + Retinal | cytosol | 1.1.1.1 | k141_136342_4696_3563 | -
Propane-1,3-diol:NAD+ 1-oxidoreductase | H+ + NADH + Propanal <-> NAD + Optal | cytosol | 1.1.1.202 | k141_136342_4699_3563 | -
Phenylethylalcohol:NAD+ oxidoreductase | NAD + 2-phenylethanol <-> H+ + NADH + alpha-Tolualdehyde | cytosol | 1.1.1.1 | k141_136342_4696_3563 | -
4-Hydroxyphenylethanol:NAD+ oxidoreductase | NAD + Tyrosol <-> H+ + NADH + 4-Hydroxyphenylacetaldehyde | cytosol | 1.1.1.1 | k141_136342_4696_3563 | -
rxn03282 | NAD + 5beta-Cholestane-3alpha,7alpha,26-triol <-> H+ + NADH + 3alpha,7alpha-Dihydroxy-5beta-cholestan-26-al | cytosol | 1.1.1.1 | k141_136342_4696_3563 | -
3,4-Dihydroxyphenylethyleneglycol:NAD+ oxidoreductase | NAD + 3,4-Dihydroxyphenylethyleneglycol <-> H+ + NADH + 3,4-Dihydroxymandelaldehyde | cytosol | 1.1.1.1 | k141_136342_4696_3563 | -
3-Methylbutanol:NAD(P) oxidoreductase | NAD + Isoamyl alcohol <-> H+ + NADH + 3-Methylbutanal | cytosol | 1.1.1.1 | k141_136342_4696_3563 | -
1-hydroxymethylnaphthalene:NAD+ oxidoreductase | NAD + 1-Naphthalenemethanol <-> H+ + NADH + 1-Naphthaldehyde | cytosol | 1.1.1.1 | k141_136342_4696_3563 | -
(2-naphthyl)methanol:NAD+ oxidoreductase | NAD + (2-Naphthyl)methanol <-> H+ + NADH + 2-Naphthaldehyde | cytosol | 1.1.1.1 | k141_136342_4696_3563 | -
Trichloroethanol:NAD+ oxidoreductase | H+ + NADH + Chloral hydrate -> H2O + NAD + Trichloroethanol | cytosol | 1.1.1.1 | k141_136342_4696_3563 | -
alcophosphamide:NAD+ oxidoreductase | H+ + NADH + Aldophosphamide <-> NAD + Alcophosphamide | cytosol | 1.1.1.1 | k141_136342_4696_3563 | -
2-phenyl-1,3-propanediol monocarbamate:NAD+ oxidoreductase | NAD + 2-Phenyl-1,3-propanediol monocarbamate <-> H+ + NADH + 3-Carbamoyl-2-phenylpropionaldehyde | cytosol | 1.1.1.1 | k141_136342_4696_3563 | -
4-hydroxy-5-phenyltetrahydro-1,3-oxazin-2-one:NAD+ oxidoreductase | NAD + 4-Hydroxy-5-phenyltetrahydro-1,3-oxazin-2-one <-> H+ + NADH + 5-Phenyl-1,3-oxazinane-2,4-dione | cytosol | 1.1.1.1 | k141_136342_4696_3563 | -
trans-3-Chloro-2-propene-1-ol:NAD+ oxidoreductase | NAD + trans-3-Chloro-2-propene-1-ol <-> H+ + NADH + 3-Chloroallyl aldehyde | cytosol | 1.1.1.1 | k141_136342_4696_3563 | -
cis-3-Chloro-2-propene-1-ol:NAD+ oxidoreductase | NAD + cis-3-Chloro-2-propene-1-ol <-> H+ + NADH + cis-3-Chloroallyl aldehyde | cytosol | 1.1.1.1 | k141_136342_4696_3563 | -

Subsystem: ethanol degradation II